Reactions with no subsystem in Ectocarpus (part 10 of 13)
Subsystem of phaeogem Ectocarpus sp3 FEMALE, a genome-scale metabolic model of Ectocarpus. It holds 1086 reactions and 3630 genes.

827. RXN-19369
   2 ATP + 2 cob(II)alamin-[CblC-CblD complex] + a [reduced flavoprotein] + 2 an apo-methylmalonyl-CoA mutase => 2 triphosphate + 2 adenosylcobalamin-[methylmalonyl-CoA mutase] + an [oxidized flavoprotein] + 2 a [cyanocobalamin reductase CblC] + 2 a [cobalamin trafficking protein CblD]  (cytosol)
   Genes: (Ecto_sp3_F_contig34406_9773_1) or (Ecto_sp3_F_contig3405_9709_1) or (Ecto_sp3_F_contig3405_9709_1 and Ecto_sp3_F_contig34406_9773_1)

828. RXN-19391
   amphetamine + dioxygen + NADPH => N-(1-phenylpropan-2-yl)hydroxylamine + H2O + NADP+  (cytosol)
   Genes: (Ecto_sp3_F_contig12689_2122_1) or (Ecto_sp3_F_contig9134_17302_1) or (Ecto_sp3_F_contig19362_5664_1) or (Ecto_sp3_F_contig5206_12805_1) or (Ecto_sp3_F_contig2114_6341_1) or (Ecto_sp3_F_contig13173_2424_1)

829. RXN-19392
   N-(1-phenylpropan-2-yl)hydroxylamine + dioxygen + NADPH + H+ => (E)-N-(1-phenylpropan-2-ylidene)hydroxylamine + 2 H2O + NADP+  (cytosol)
   Genes: (Ecto_sp3_F_contig12689_2122_1) or (Ecto_sp3_F_contig2114_6341_1) or (Ecto_sp3_F_contig5206_12805_1) or (Ecto_sp3_F_contig9134_17302_1) or (Ecto_sp3_F_contig19362_5664_1) or (Ecto_sp3_F_contig13173_2424_1)

830. RXN-19393
   methamphetamine + dioxygen + NADPH => N-methyl-N-[(2S)-1-phenylpropan-2-yl]hydroxylamine + H2O + NADP+  (cytosol)
   Genes: (Ecto_sp3_F_contig19362_5664_1) or (Ecto_sp3_F_contig12689_2122_1) or (Ecto_sp3_F_contig9134_17302_1) or (Ecto_sp3_F_contig5206_12805_1) or (Ecto_sp3_F_contig2114_6341_1) or (Ecto_sp3_F_contig13173_2424_1)

831. RXN-19394
   NADPH + H+ + N-methyl-N-[(2S)-1-phenylpropan-2-yl]hydroxylamine + dioxygen => (Z)-methyl(oxido)(1-phenylpropan-2-ylidene)azanium + 2 H2O + NADP+  (cytosol)
   Genes: (Ecto_sp3_F_contig12689_2122_1) or (Ecto_sp3_F_contig9134_17302_1) or (Ecto_sp3_F_contig19362_5664_1) or (Ecto_sp3_F_contig5206_12805_1) or (Ecto_sp3_F_contig2114_6341_1) or (Ecto_sp3_F_contig13173_2424_1)

832. holo-[acyl-carrier-protein] synthase
   an apo [peptidyl-carrier protein] + CoA => adenosine 3',5'-bisphosphate + a holo [peptidyl-carrier protein] + H+  (cytosol)
   Genes: (Ecto_sp3_F_contig272_8135_1) or (Ecto_sp3_F_contig580_13701_1) or (Ecto_sp3_F_contig272_8136_1)

833. RXN-19504
   cyclic ADP-ribose + H2O => 1-(5-phospho-β-D-ribosyl)-AMP + 3 H+  (cytosol)
   Genes: Ecto_sp3_F_contig10534_544_1

834. RXN-19547
   felinine + H2O => 3-methyl-3-sulfanylbutan-1-ol + pyruvate + ammonium  (cytosol)
   Genes: (Ecto_sp3_F_contig644_14504_1) or (Ecto_sp3_F_contig1708_4652_1) or (Ecto_sp3_F_contig1989_5870_1) or (Ecto_sp3_F_contig5717_13568_1) or (Ecto_sp3_F_contig7620_15786_1)

835. RXN-19550
   S-(1-hydroxyhexan-3-yl)-L-cysteine + H2O => 3-sulfanylhexan-1-ol + pyruvate + ammonium  (cytosol)
   Genes: (Ecto_sp3_F_contig1989_5870_1) or (Ecto_sp3_F_contig644_14504_1) or (Ecto_sp3_F_contig1708_4652_1) or (Ecto_sp3_F_contig5717_13568_1) or (Ecto_sp3_F_contig7620_15786_1)

836. RXN-19552
   S-(4-hydroxy-3-methylbutan-2-yl)-L-cysteine + H2O => ammonium + 2-methyl-3-sulfanylbutan-1-ol + pyruvate  (cytosol)
   Genes: (Ecto_sp3_F_contig644_14504_1) or (Ecto_sp3_F_contig1708_4652_1) or (Ecto_sp3_F_contig1989_5870_1) or (Ecto_sp3_F_contig5717_13568_1) or (Ecto_sp3_F_contig7620_15786_1)

837. RXN-19554
   S-(5-hydroxypentan-3-yl)-L-cysteine + H2O => 3-sulfanylpentan-1-ol + pyruvate + ammonium  (cytosol)
   Genes: (Ecto_sp3_F_contig1708_4652_1) or (Ecto_sp3_F_contig1989_5870_1) or (Ecto_sp3_F_contig5717_13568_1) or (Ecto_sp3_F_contig644_14504_1) or (Ecto_sp3_F_contig7620_15786_1)

838. RXN-19556
   S-(4-hydroxy-2-methylpentan-2-yl)-L-cysteine + H2O => 4-methyl-4-sulfanylpentan-2-ol + ammonium + pyruvate  (cytosol)
   Genes: (Ecto_sp3_F_contig644_14504_1) or (Ecto_sp3_F_contig1708_4652_1) or (Ecto_sp3_F_contig1989_5870_1) or (Ecto_sp3_F_contig5717_13568_1) or (Ecto_sp3_F_contig7620_15786_1)

839. RXN-19558
   S-(4-oxo-2-methylpentan-2-yl)-L-cysteine + H2O => pyruvate + ammonium + 4-methyl-4-sulfanylpentan-2-one  (cytosol)
   Genes: (Ecto_sp3_F_contig5717_13568_1) or (Ecto_sp3_F_contig1989_5870_1) or (Ecto_sp3_F_contig644_14504_1) or (Ecto_sp3_F_contig1708_4652_1) or (Ecto_sp3_F_contig7620_15786_1)

840. RXN-19560
   S-benzyl-L-cysteine + H2O => benzyl thiol + pyruvate + ammonium  (cytosol)
   Genes: (Ecto_sp3_F_contig1989_5870_1) or (Ecto_sp3_F_contig644_14504_1) or (Ecto_sp3_F_contig1708_4652_1) or (Ecto_sp3_F_contig5717_13568_1) or (Ecto_sp3_F_contig7620_15786_1)

841. RXN-19562
   S-ethyl-L-cysteine + H2O => ethanethiol + pyruvate + ammonium  (cytosol)
   Genes: (Ecto_sp3_F_contig1708_4652_1) or (Ecto_sp3_F_contig644_14504_1) or (Ecto_sp3_F_contig1989_5870_1) or (Ecto_sp3_F_contig7620_15786_1) or (Ecto_sp3_F_contig5717_13568_1)

842. RXN-19583
   S-fenclorimyl-L-cysteine + H2O => 6-chloro-2-phenyl-4-sulfanylpyrimidine + pyruvate + ammonium  (cytosol)
   Genes: (Ecto_sp3_F_contig1989_5870_1) or (Ecto_sp3_F_contig644_14504_1) or (Ecto_sp3_F_contig1708_4652_1) or (Ecto_sp3_F_contig5717_13568_1) or (Ecto_sp3_F_contig7620_15786_1)

843. RXN-19609
   2,2-dichloroacetate + H2O => glyoxylate + 2 chloride + 2 H+  (cytosol)
   Genes: (Ecto_sp3_F_contig5752_13619_1) or (Ecto_sp3_F_contig880_16962_1) or (Ecto_sp3_F_contig6115_14115_1) or (Ecto_sp3_F_contig5752_13621_1) or (Ecto_sp3_F_contig4297_11288_1) or (Ecto_sp3_F_contig5513_13266_1 and Ecto_sp3_F_contig2267_6850_1 and Ecto_sp3_F_contig2267_6851_1) or (Ecto_sp3_F_contig1688_4556_1) or (Ecto_sp3_F_contig4460_11568_1) or (Ecto_sp3_F_contig3941_10677_1) or (Ecto_sp3_F_contig4108_10975_1) or (Ecto_sp3_F_contig8746_16924_1 and Ecto_sp3_F_contig33045_9504_1) or (Ecto_sp3_F_contig2306_6987_1) or (Ecto_sp3_F_contig1992_5886_1) or (Ecto_sp3_F_contig481_12185_1) or (Ecto_sp3_F_contig7710_15871_1) or (Ecto_sp3_F_contig8746_16924_1) or (Ecto_sp3_F_contig2267_6850_1 and Ecto_sp3_F_contig2267_6851_1) or (Ecto_sp3_F_contig231_6998_1) or (Ecto_sp3_F_contig9540_17643_1) or (Ecto_sp3_F_contig9473_17584_1) or (Ecto_sp3_F_contig1212_1723_1) or (Ecto_sp3_F_contig11603_1355_1) or (Ecto_sp3_F_contig20270_6031_1 and Ecto_sp3_F_contig5752_13621_1 and Ecto_sp3_F_contig5513_13266_1 and Ecto_sp3_F_contig2267_6850_1 and Ecto_sp3_F_contig2267_6851_1) or (Ecto_sp3_F_contig33045_9504_1) or (Ecto_sp3_F_contig4423_11501_1) or (Ecto_sp3_F_contig36555_10185_1) or (Ecto_sp3_F_contig5513_13266_1) or (Ecto_sp3_F_contig2267_6850_1) or (Ecto_sp3_F_contig14251_3104_1) or (Ecto_sp3_F_contig2267_6851_1) or (Ecto_sp3_F_contig11485_1254_1 and Ecto_sp3_F_contig5752_13619_1 and Ecto_sp3_F_contig231_6998_1 and Ecto_sp3_F_contig20284_6035_1) or (Ecto_sp3_F_contig4155_11058_1) or (Ecto_sp3_F_contig20270_6031_1) or (Ecto_sp3_F_contig18649_5373_1) or (Ecto_sp3_F_contig11485_1254_1) or (Ecto_sp3_F_contig11485_1254_1 and Ecto_sp3_F_contig20284_6035_1) or (Ecto_sp3_F_contig8936_17102_1 and Ecto_sp3_F_contig9172_17332_1 and Ecto_sp3_F_contig1314_2398_1)

844. D-aminoacyl-tRNA deacylase
   a glycyl-[tRNAAla] + H2O => glycine + a tRNAAla + H+  (cytosol)
   Genes: (Ecto_sp3_F_contig1213_1731_1) or (Ecto_sp3_F_contig4948_12402_1)

845. D-aminoacyl-tRNA deacylase
   a D-tyrosyl-[tRNATyr] + H2O => D-tyrosine + a tRNATyr + H+  (cytosol)
   Genes: (Ecto_sp3_F_contig1213_1731_1) or (Ecto_sp3_F_contig4948_12402_1)

846. D-aminoacyl-tRNA deacylase
   a D-aspartyl-[tRNAasp] + H2O => D-aspartate + tRNAasp + H+  (cytosol)
   Genes: (Ecto_sp3_F_contig1213_1731_1) or (Ecto_sp3_F_contig4948_12402_1)

847. D-aminoacyl-tRNA deacylase
   a D-tryptophanyl-[tRNATrp] + H2O => D-tryptophan + a tRNATrp + H+  (cytosol)
   Genes: (Ecto_sp3_F_contig1213_1731_1) or (Ecto_sp3_F_contig4948_12402_1)

848. RXN-19740
   β-hexachlorocyclohexane + H2O => 2,3,4,5,6-pentachlorocyclohexanol + chloride + H+  (cytosol)
   Genes: Ecto_sp3_F_contig4131_11017_1

849. malate dehydrogenase (decarboxylating) (NAD+)
   (S)-malate + NAD+ => pyruvate + CO2 + NADH  (cytosol)
   Genes: (Ecto_sp3_F_contig6468_14529_1 and Ecto_sp3_F_contig6468_14530_1 and Ecto_sp3_F_contig26528_7962_1 and Ecto_sp3_F_contig873_16907_1 and Ecto_sp3_F_contig25101_7569_1) or (Ecto_sp3_F_contig873_16907_1) or (Ecto_sp3_F_contig6468_14530_1) or (Ecto_sp3_F_contig6717_14793_1) or (Ecto_sp3_F_contig6468_14529_1 and Ecto_sp3_F_contig6468_14530_1 and Ecto_sp3_F_contig25101_7569_1 and Ecto_sp3_F_contig26528_7962_1)

850. RXN-19765
   p-nitrophenyl-β-D-galactoside + H2O => 4-nitrophenol + Galactose + H+  (cytosol)
   Genes: (Ecto_sp3_F_contig14716_3367_1) or (Ecto_sp3_F_contig15387_3757_1) or (Ecto_sp3_F_contig11384_1180_1) or (Ecto_sp3_F_contig11666_1399_1) or (Ecto_sp3_F_contig20858_6238_1) or (Ecto_sp3_F_contig19946_5903_1) or (Ecto_sp3_F_contig7108_15207_1) or (Ecto_sp3_F_contig14384_3178_1) or (Ecto_sp3_F_contig9347_17473_1) or (Ecto_sp3_F_contig19946_5903_1 and Ecto_sp3_F_contig14716_3367_1 and Ecto_sp3_F_contig20858_6238_1 and Ecto_sp3_F_contig11384_1180_1) or (Ecto_sp3_F_contig15387_3757_1 and Ecto_sp3_F_contig11666_1399_1) or (Ecto_sp3_F_contig1964_5777_1 and Ecto_sp3_F_contig1964_5778_1) or (Ecto_sp3_F_contig19946_5903_1 and Ecto_sp3_F_contig20858_6238_1 and Ecto_sp3_F_contig59492_13889_1 and Ecto_sp3_F_contig11384_1180_1 and Ecto_sp3_F_contig14716_3367_1) or (Ecto_sp3_F_contig9347_17473_1 and Ecto_sp3_F_contig33744_9638_1 and Ecto_sp3_F_contig11666_1399_1 and Ecto_sp3_F_contig14384_3178_1 and Ecto_sp3_F_contig15387_3757_1) or (Ecto_sp3_F_contig14384_3178_1 and Ecto_sp3_F_contig33744_9638_1)

851. ATP:sedoheptulose 7-phosphate
   ATP + D-sedoheptulose => ADP + D-sedoheptulose 1-phosphate + H+  (cytosol)
   Genes: (Ecto_sp3_F_contig7681_15841_1) or (Ecto_sp3_F_contig3909_10622_1) or (Ecto_sp3_F_contig5287_12923_1) or (Ecto_sp3_F_contig7681_15841_1 and Ecto_sp3_F_contig51091_12656_1) or (Ecto_sp3_F_contig1628_4250_1)

852. RXN-19921
   2''-O-acetyl-ADP-ribose <=> 3''-O-acetyl-ADP-ribose  (cytosol)

853. vitamin-K-epoxide reductase (warfarin-insensitive)
   L-dithiothreitol + vitamin K 2,3-epoxide => oxidized dithiothreitol + 2-hydroxy-2-methyl-3-phytyl-2,3-dihydronaphthoquinone  (cytosol)
   Genes: Ecto_sp3_F_contig826_16465_1

854. RXN-19940
   a [peptide] with a C-terminal L-lysine + H2O => a peptide + L-lysine  (cytosol)
   Genes: (Ecto_sp3_F_contig2761_8260_1) or (Ecto_sp3_F_contig2629_7907_1) or (Ecto_sp3_F_contig3135_9132_1 and Ecto_sp3_F_contig13895_2863_1 and Ecto_sp3_F_contig7894_16050_1) or (Ecto_sp3_F_contig6361_14412_1) or (Ecto_sp3_F_contig2761_8259_1) or (Ecto_sp3_F_contig28198_8396_1) or (Ecto_sp3_F_contig3135_9131_1 and Ecto_sp3_F_contig469_11962_1 and Ecto_sp3_F_contig2761_8260_1 and Ecto_sp3_F_contig3135_9132_1 and Ecto_sp3_F_contig3135_9133_1 and Ecto_sp3_F_contig47678_12103_1 and Ecto_sp3_F_contig469_11961_1 and Ecto_sp3_F_contig889_17058_1 and Ecto_sp3_F_contig7894_16050_1 and Ecto_sp3_F_contig2761_8259_1 and Ecto_sp3_F_contig13895_2863_1) or (Ecto_sp3_F_contig3135_9131_1) or (Ecto_sp3_F_contig4942_12392_1) or (Ecto_sp3_F_contig3135_9132_1 and Ecto_sp3_F_contig13895_2863_1 and Ecto_sp3_F_contig469_11961_1 and Ecto_sp3_F_contig7894_16050_1) or (Ecto_sp3_F_contig47678_12103_1) or (Ecto_sp3_F_contig469_11962_1 and Ecto_sp3_F_contig2761_8260_1 and Ecto_sp3_F_contig3135_9133_1 and Ecto_sp3_F_contig889_17058_1 and Ecto_sp3_F_contig2761_8259_1) or (Ecto_sp3_F_contig469_11962_1 and Ecto_sp3_F_contig2761_8260_1 and Ecto_sp3_F_contig3135_9132_1 and Ecto_sp3_F_contig3135_9133_1 and Ecto_sp3_F_contig47678_12103_1 and Ecto_sp3_F_contig469_11961_1 and Ecto_sp3_F_contig889_17058_1 and Ecto_sp3_F_contig7894_16050_1 and Ecto_sp3_F_contig2761_8259_1 and Ecto_sp3_F_contig13895_2863_1) or (Ecto_sp3_F_contig889_17058_1) or (Ecto_sp3_F_contig3135_9133_1) or (Ecto_sp3_F_contig13895_2863_1) or (Ecto_sp3_F_contig2761_8260_1 and Ecto_sp3_F_contig469_11962_1)

855. RXN-19995
   2 geranylgeranyl diphosphate + a protein that ends with an XXCC sequence => 2 diphosphate + a geranylgeranylated protein that ends with a XXCC sequence  (cytosol)
   Genes: (Ecto_sp3_F_contig15383_3752_1) or (Ecto_sp3_F_contig9057_17230_1) or (Ecto_sp3_F_contig3594_10055_1) or (Ecto_sp3_F_contig897_17134_1) or (Ecto_sp3_F_contig1909_5538_1) or (Ecto_sp3_F_contig8591_16773_1) or (Ecto_sp3_F_contig4502_11643_1)

856. RXN-19996
   2 geranylgeranyl diphosphate + a protein that ends with an XCXC sequence => a geranylgeranylated protein that ends with a XCXC sequence + 2 diphosphate  (cytosol)
   Genes: (Ecto_sp3_F_contig15383_3752_1) or (Ecto_sp3_F_contig9057_17230_1) or (Ecto_sp3_F_contig3594_10055_1) or (Ecto_sp3_F_contig897_17134_1) or (Ecto_sp3_F_contig1909_5538_1) or (Ecto_sp3_F_contig8591_16773_1) or (Ecto_sp3_F_contig4502_11643_1)

857. RXN-19997
   2 geranylgeranyl diphosphate + a protein that ends with an CCXX sequence => a geranylgeranylated protein that ends with a CCXX sequence + 2 diphosphate  (cytosol)
   Genes: (Ecto_sp3_F_contig15383_3752_1) or (Ecto_sp3_F_contig9057_17230_1) or (Ecto_sp3_F_contig3594_10055_1) or (Ecto_sp3_F_contig897_17134_1) or (Ecto_sp3_F_contig1909_5538_1) or (Ecto_sp3_F_contig8591_16773_1) or (Ecto_sp3_F_contig4502_11643_1)

858. RXN-20069
   succinamate + H2O => succinate + ammonium  (cytosol)
   Genes: (Ecto_sp3_F_contig46_11798_1) or (Ecto_sp3_F_contig5337_12996_1) or (Ecto_sp3_F_contig2974_8767_1)

859. acetyl-CoA C-acyltransferase
   a 3-oxoacyl-CoA + CoA => an acyl-CoA + acetyl-CoA  (cytosol)
   Genes: (Ecto_sp3_F_contig3874_10567_1) or (Ecto_sp3_F_contig1393_2885_1) or (Ecto_sp3_F_contig4990_12470_1) or (Ecto_sp3_F_contig35337_9960_1) or (Ecto_sp3_F_contig3257_9408_1)

860. 2-acylglycerol O-acyltransferase
   an acyl-CoA + a 2-acylglycerol => a 1,2-diglyceride + CoA  (cytosol)
   Genes: (Ecto_sp3_F_contig1389_2859_1) or (Ecto_sp3_F_contig442_11497_1) or (Ecto_sp3_F_contig20432_6083_1) or (Ecto_sp3_F_contig51_12642_1) or (Ecto_sp3_F_contig11472_1245_1)

861. 1-alkenylglycerophosphocholine O-acyltransferase
   a 1-(1-alkenyl)-sn-glycero-3-phosphocholine + an acyl-CoA => a plasmenylcholine + CoA  (cytosol)
   Genes: Ecto_sp3_F_contig6715_14791_1

862. RXN-17750
   a plasmenylcholine + H2O => phosphocholine + a 2-acyl-1-Z-alk-1-enyl-sn-glycerol + H+  (cytosol)
   Genes: (Ecto_sp3_F_contig33760_9644_1) or (Ecto_sp3_F_contig9027_17203_1)

863. acyl-CoA:retinol O-acyltransferase
   all-trans-retinol + an acyl-CoA <=> an all-trans-retinyl ester + CoA  (cytosol)
   Genes: (Ecto_sp3_F_contig11472_1245_1) or (Ecto_sp3_F_contig7298_15433_1 and Ecto_sp3_F_contig5957_13900_1 and Ecto_sp3_F_contig4442_11530_1) or (Ecto_sp3_F_contig4442_11530_1) or (Ecto_sp3_F_contig5957_13900_1)

864. RXN-19427
   2-oleoylglycerol + an acyl-CoA => a 1-acyl,2-oleoyl-sn-glycerol + CoA  (cytosol)
   Genes: (Ecto_sp3_F_contig20432_6083_1) or (Ecto_sp3_F_contig442_11497_1) or (Ecto_sp3_F_contig11472_1245_1) or (Ecto_sp3_F_contig1389_2859_1) or (Ecto_sp3_F_contig51_12642_1)

865. RXN-20352
   an acyl-CoA + sphingosine => a sphingosine ceramide + CoA + H+  (cytosol)
   Genes: (Ecto_sp3_F_contig1764_4907_1) or (Ecto_sp3_F_contig15417_3776_1)

866. RXN-20403
   an acyl-CoA + a sphinga-4,8-dienine => a (4E)-4-sphinga-4,8-dienine ceramide + CoA + H+  (cytosol)
   Genes: (Ecto_sp3_F_contig1764_4907_1) or (Ecto_sp3_F_contig15417_3776_1)

867. RXN-20404
   an acyl-CoA + (4E,8Z)-sphinga-4,8-dienine => a (4E,8Z)-4-sphinga-4,8-dienine ceramide + CoA + H+  (cytosol)
   Genes: (Ecto_sp3_F_contig1764_4907_1) or (Ecto_sp3_F_contig15417_3776_1)

868. RXN-20405
   an acyl-CoA + (4E,8E)-sphinga-4,8-dienine => a (4E,8E)-sphinga-4,8-dienine ceramide + CoA + H+  (cytosol)
   Genes: (Ecto_sp3_F_contig1764_4907_1) or (Ecto_sp3_F_contig15417_3776_1)

869. acyl-CoA:sphingosine N-acyltransferase
   an acyl-CoA + a sphingoid base => a ceramide + CoA + H+  (cytosol)
   Genes: (Ecto_sp3_F_contig15417_3776_1) or (Ecto_sp3_F_contig1764_4907_1)

870. RXN-20165
   4-nitrocatecholsulfate + H2O => 4-nitrocatechol + sulfate + H+  (cytosol)
   Genes: (Ecto_sp3_F_contig4457_11558_1 and Ecto_sp3_F_contig11050_934_1) or (Ecto_sp3_F_contig6162_14174_1) or (Ecto_sp3_F_contig15682_3924_1 and Ecto_sp3_F_contig24771_7467_1) or (Ecto_sp3_F_contig6878_14961_1) or (Ecto_sp3_F_contig4198_11129_1)

871. RXN-20368
   myristoyl-CoA + sphinganine => N-(myristoyl)-sphinganine + CoA + H+  (cytosol)
   Genes: (Ecto_sp3_F_contig15417_3776_1) or (Ecto_sp3_F_contig1764_4907_1)

872. RXN-20459
   S-adenosyl-L-methionine <=> (R)-S-adenosyl-L-methionine  (cytosol)

873. RXN-20505
   a 3-dehydrosphinganine + NADPH + H+ => a sphinganine + NADP+  (cytosol)
   Genes: (Ecto_sp3_F_contig7611_15779_1) or (Ecto_sp3_F_contig667_14731_1)

874. RXN-20515
   an N-stearoyl-phosphatidylethanolamine + H2O => stearoyl ethanolamide + a phosphatidate + H+  (cytosol)
   Genes: Ecto_sp3_F_contig10669_636_1

875. RXN-20517
   an N-oleoyl-phosphatidylethanolamine + H2O => oleoyl ethanolamide + a phosphatidate + H+  (cytosol)
   Genes: Ecto_sp3_F_contig10669_636_1

876. RXN-20518
   an N-linoleoyl-phosphatidylethanolamine + H2O => linoleoyl ethanolamide + a phosphatidate + H+  (cytosol)
   Genes: Ecto_sp3_F_contig10669_636_1

877. diacylglycerol cholinephosphotransferase
   an 1-acyl-2-arachidonoyl-sn-glycerol + CDP-choline => a 1-acyl-2-arachidonoyl-phosphatidylcholine + CMP + H+  (cytosol)
   Genes: (Ecto_sp3_F_contig9864_17905_1) or (Ecto_sp3_F_contig2544_7660_1) or (Ecto_sp3_F_contig14985_3516_1) or (Ecto_sp3_F_contig2911_8629_1) or (Ecto_sp3_F_contig9864_17905_1 and Ecto_sp3_F_contig2544_7660_1)

878. N-acylphosphatidylethanolamine-specific phospholipase D
   a 1-acyl-2-arachidonoyl-phosphatidylcholine + H2O => a 1-acyl-2-arachidonoyl-sn-glycerol 3-phosphate + choline + H+  (cytosol)
   Genes: Ecto_sp3_F_contig10669_636_1

879. phosphatidate cytidylyltransferase
   CTP + a 1-acyl-2-arachidonoyl-sn-glycerol 3-phosphate + H+ => a CDP-1-acyl-2-arachidonoyl-glycerol + diphosphate  (cytosol)
   Genes: (Ecto_sp3_F_contig9864_17905_1) or (Ecto_sp3_F_contig2544_7660_1) or (Ecto_sp3_F_contig298_8783_1) or (Ecto_sp3_F_contig11277_1111_1) or (Ecto_sp3_F_contig14967_3506_1 and Ecto_sp3_F_contig8699_16870_1) or (Ecto_sp3_F_contig9864_17905_1 and Ecto_sp3_F_contig2544_7660_1)

880. RXN-20538
   1-stearoyl-2-arachidonoyl-sn-glycero-3-phospho-1D-myo-inositol 4,5-biphosphate + H2O => 1-stearoyl-2-arachidonoyl-sn-glycerol + D-myo-inositol (1,4,5)-trisphosphate + H+  (cytosol)
   Genes: (Ecto_sp3_F_contig1693_4575_1) or (Ecto_sp3_F_contig2141_6431_1) or (Ecto_sp3_F_contig11925_1568_1) or (Ecto_sp3_F_contig1554_3846_1) or (Ecto_sp3_F_contig11877_1537_1) or (Ecto_sp3_F_contig16474_4353_1 and Ecto_sp3_F_contig1119_1042_1) or (Ecto_sp3_F_contig11925_1568_1 and Ecto_sp3_F_contig11877_1537_1)

881. RXN-20549
   a 2-lyso-(N-acyl)ethanolamine plasmalogen + H2O => a 1-O-(alk-1-enyl)-sn-3-phosphoglycerol + an N-acylethanolamine + H+  (cytosol)
   Genes: predicted_L_elsbetiae_contig3643_10683_1_vs_Ecto-sp3_F_contig3472

882. RXN-20550
   an N-(acyl)ethanolamine plasmalogen + H2O => a 2-acyl-1-Z-alk-1-enyl-sn-glycerol 3-phosphoate + an N-acylethanolamine + H+  (cytosol)
   Genes: Ecto_sp3_F_contig10669_636_1

883. RXN-20557
   an sn-glycero-3-phospho-N-(acyl)ethanolamine + H2O => an N-acylethanolamine + sn-glycerol 3-phosphate + H+  (cytosol)
   Genes: (Ecto_sp3_F_contig15363_3741_1 and Ecto_sp3_F_contig2818_8392_1) or (Ecto_sp3_F_contig4823_12212_1) or (Ecto_sp3_F_contig476_12091_1) or (Ecto_sp3_F_contig2818_8392_1) or (Ecto_sp3_F_contig2653_7964_1) or (Ecto_sp3_F_contig822_16420_1) or (Ecto_sp3_F_contig2678_8023_1 and Ecto_sp3_F_contig198_5839_1 and Ecto_sp3_F_contig2518_7593_1 and Ecto_sp3_F_contig10744_701_1 and Ecto_sp3_F_contig4635_11866_1 and Ecto_sp3_F_contig1455_3278_1 and Ecto_sp3_F_contig14769_3389_1 and Ecto_sp3_F_contig14847_3435_1 and Ecto_sp3_F_contig17475_4829_1 and Ecto_sp3_F_contig11809_1492_1 and Ecto_sp3_F_contig4933_12378_1 and Ecto_sp3_F_contig3742_10333_1 and Ecto_sp3_F_contig12363_1888_1 and Ecto_sp3_F_contig6777_14855_1 and Ecto_sp3_F_contig593_13867_1 and Ecto_sp3_F_contig11338_1152_1 and Ecto_sp3_F_contig1837_5266_1 and Ecto_sp3_F_contig3192_9269_1 and Ecto_sp3_F_contig78_15943_1 and Ecto_sp3_F_contig731_15447_1 and Ecto_sp3_F_contig18904_5466_1 and Ecto_sp3_F_contig1996_5909_1 and Ecto_sp3_F_contig29597_8734_1 and Ecto_sp3_F_contig5699_13542_1 and Ecto_sp3_F_contig515_12720_1 and Ecto_sp3_F_contig12045_1664_1 and Ecto_sp3_F_contig877_16942_1 and Ecto_sp3_F_contig1442_3202_1 and Ecto_sp3_F_contig22500_6800_1 and Ecto_sp3_F_contig11976_1612_1 and Ecto_sp3_F_contig4316_11323_1 and Ecto_sp3_F_contig5798_13693_1 and Ecto_sp3_F_contig3026_8909_1 and Ecto_sp3_F_contig2436_7342_1 and Ecto_sp3_F_contig8527_16714_1 and Ecto_sp3_F_contig11013_905_1)

884. RXN-20559
   an N-acylphosphatidylethanolamine + H2O => an N-acyl-1-lysophosphatidylethanolamine + a fatty acid + H+  (cytosol)
   Genes: (Ecto_sp3_F_contig3872_10563_1) or (Ecto_sp3_F_contig7285_15422_1) or (Ecto_sp3_F_contig4672_11931_1) or (Ecto_sp3_F_contig3780_10394_1) or (Ecto_sp3_F_contig13197_2445_1 and Ecto_sp3_F_contig20718_6188_1) or (Ecto_sp3_F_contig13963_2904_1 and Ecto_sp3_F_contig14_2936_1 and Ecto_sp3_F_contig884_17007_1)

885. RXN-20617
   3 S-adenosyl-L-methionine + a [histone H3]-L-lysine-9 => 3 S-adenosyl-L-homocysteine + a [histone H3] N6,N6,N6-trimethyl-L-lysine-9 + 3 H+  (cytosol)
   Genes: (Ecto_sp3_F_contig6099_14090_1) or (Ecto_sp3_F_contig5275_12910_1) or (Ecto_sp3_F_contig760_15760_1) or (Ecto_sp3_F_contig8627_16809_1) or (Ecto_sp3_F_contig10927_828_1) or (Ecto_sp3_F_contig16_4098_1) or (Ecto_sp3_F_contig805_16226_1) or (Ecto_sp3_F_contig7053_15149_1) or (Ecto_sp3_F_contig530_12947_1) or (Ecto_sp3_F_contig16_4097_1) or (Ecto_sp3_F_contig6475_14537_1) or (Ecto_sp3_F_contig15049_3561_1 and Ecto_sp3_F_contig39841_10748_1) or (Ecto_sp3_F_contig5784_13670_1) or (Ecto_sp3_F_contig4759_12088_1 and Ecto_sp3_F_contig4759_12087_1) or (Ecto_sp3_F_contig1468_3347_1) or (Ecto_sp3_F_contig12652_2097_1) or (Ecto_sp3_F_contig7045_15138_1) or (Ecto_sp3_F_contig2307_6990_1) or (Ecto_sp3_F_contig6872_14957_1) or (Ecto_sp3_F_contig684_14922_1 and Ecto_sp3_F_contig14642_3333_1) or (Ecto_sp3_F_contig20369_6058_1) or (Ecto_sp3_F_contig2563_7718_1 and Ecto_sp3_F_contig14423_3204_1) or (Ecto_sp3_F_contig4759_12087_1) or (Ecto_sp3_F_contig8553_16745_1) or (Ecto_sp3_F_contig13253_2483_1) or (Ecto_sp3_F_contig5556_13316_1) or (Ecto_sp3_F_contig7186_15293_1 and Ecto_sp3_F_contig1716_4692_1 and Ecto_sp3_F_contig5132_12695_1) or (Ecto_sp3_F_contig24232_7311_1) or (Ecto_sp3_F_contig1311_2380_1) or (Ecto_sp3_F_contig6230_14261_1) or (Ecto_sp3_F_contig4724_12027_1 and Ecto_sp3_F_contig12951_2282_1) or (Ecto_sp3_F_contig5111_12659_1) or (Ecto_sp3_F_contig4155_11058_1) or (Ecto_sp3_F_contig5839_13749_1 and Ecto_sp3_F_contig11732_1445_1 and Ecto_sp3_F_contig2033_6047_1) or (Ecto_sp3_F_contig12652_2097_1 and Ecto_sp3_F_contig45441_11708_1) or (Ecto_sp3_F_contig4444_11532_1) or (Ecto_sp3_F_contig5839_13749_1) or (Ecto_sp3_F_contig11732_1445_1 and Ecto_sp3_F_contig2033_6047_1) or (Ecto_sp3_F_contig20459_6095_1) or (Ecto_sp3_F_contig8110_16302_1) or (Ecto_sp3_F_contig4724_12027_1) or (Ecto_sp3_F_contig20707_6183_1) or (Ecto_sp3_F_contig27340_8165_1 and Ecto_sp3_F_contig2307_6990_1) or (Ecto_sp3_F_contig4526_11680_1) or (Ecto_sp3_F_contig11787_1476_1) or (Ecto_sp3_F_contig12951_2282_1) or (Ecto_sp3_F_contig9905_17941_1) or (Ecto_sp3_F_contig5099_12637_1) or (Ecto_sp3_F_contig3015_8890_1) or (Ecto_sp3_F_contig3742_10334_1) or (Ecto_sp3_F_contig5893_13822_1) or (Ecto_sp3_F_contig3409_9715_1) or (Ecto_sp3_F_contig14423_3204_1) or (Ecto_sp3_F_contig21611_6501_1) or (Ecto_sp3_F_contig24168_7292_1) or (Ecto_sp3_F_contig39841_10748_1) or (Ecto_sp3_F_contig7756_15901_1) or (Ecto_sp3_F_contig15049_3561_1) or (Ecto_sp3_F_contig1716_4692_1) or (Ecto_sp3_F_contig14642_3333_1) or (Ecto_sp3_F_contig1716_4691_1) or (Ecto_sp3_F_contig15044_3559_1) or (Ecto_sp3_F_contig2033_6047_1) or (Ecto_sp3_F_contig5132_12695_1) or (Ecto_sp3_F_contig8954_17117_1) or (Ecto_sp3_F_contig7241_15368_1) or (Ecto_sp3_F_contig10927_828_1 and Ecto_sp3_F_contig5556_13316_1) or (Ecto_sp3_F_contig584_13750_1) or (Ecto_sp3_F_contig27090_8105_1) or (Ecto_sp3_F_contig15044_3559_1 and Ecto_sp3_F_contig24168_7292_1) or (Ecto_sp3_F_contig6402_14458_1) or (Ecto_sp3_F_contig8283_16484_1) or (Ecto_sp3_F_contig503_12546_1) or (Ecto_sp3_F_contig957_17668_1 and Ecto_sp3_F_contig315_9171_1 and Ecto_sp3_F_contig957_17669_1) or (Ecto_sp3_F_contig684_14922_1) or (Ecto_sp3_F_contig1197_1604_1) or (Ecto_sp3_F_contig45441_11708_1) or (Ecto_sp3_F_contig3886_10584_1) or (Ecto_sp3_F_contig7186_15293_1) or (Ecto_sp3_F_contig7186_15293_1 and Ecto_sp3_F_contig1716_4692_1) or (Ecto_sp3_F_contig53_12943_1) or (Ecto_sp3_F_contig11019_907_1) or (Ecto_sp3_F_contig3973_10726_1) or (Ecto_sp3_F_contig790_16059_1)

886. RXN-20618
   3 S-adenosyl-L-methionine + a [histone H3]-L-lysine-27 => a [histone H3] N6,N6,N6-trimethyl-L-lysine-27 + 3 H+ + 3 S-adenosyl-L-homocysteine  (cytosol)
   Genes: (Ecto_sp3_F_contig1468_3347_1) or (Ecto_sp3_F_contig12652_2097_1) or (Ecto_sp3_F_contig7045_15138_1) or (Ecto_sp3_F_contig8627_16809_1) or (Ecto_sp3_F_contig805_16226_1) or (Ecto_sp3_F_contig6099_14090_1) or (Ecto_sp3_F_contig760_15760_1) or (Ecto_sp3_F_contig2307_6990_1) or (Ecto_sp3_F_contig6872_14957_1) or (Ecto_sp3_F_contig684_14922_1 and Ecto_sp3_F_contig14642_3333_1) or (Ecto_sp3_F_contig20369_6058_1) or (Ecto_sp3_F_contig15049_3561_1 and Ecto_sp3_F_contig39841_10748_1) or (Ecto_sp3_F_contig2563_7718_1 and Ecto_sp3_F_contig14423_3204_1) or (Ecto_sp3_F_contig4759_12087_1) or (Ecto_sp3_F_contig8553_16745_1) or (Ecto_sp3_F_contig10927_828_1) or (Ecto_sp3_F_contig13253_2483_1) or (Ecto_sp3_F_contig16_4097_1) or (Ecto_sp3_F_contig5556_13316_1) or (Ecto_sp3_F_contig530_12947_1) or (Ecto_sp3_F_contig7186_15293_1 and Ecto_sp3_F_contig1716_4692_1 and Ecto_sp3_F_contig5132_12695_1) or (Ecto_sp3_F_contig24232_7311_1) or (Ecto_sp3_F_contig7053_15149_1) or (Ecto_sp3_F_contig1311_2380_1) or (Ecto_sp3_F_contig6230_14261_1) or (Ecto_sp3_F_contig4724_12027_1 and Ecto_sp3_F_contig12951_2282_1) or (Ecto_sp3_F_contig6475_14537_1) or (Ecto_sp3_F_contig5111_12659_1) or (Ecto_sp3_F_contig4155_11058_1) or (Ecto_sp3_F_contig16_4098_1) or (Ecto_sp3_F_contig5839_13749_1 and Ecto_sp3_F_contig11732_1445_1 and Ecto_sp3_F_contig2033_6047_1) or (Ecto_sp3_F_contig12652_2097_1 and Ecto_sp3_F_contig45441_11708_1) or (Ecto_sp3_F_contig4444_11532_1) or (Ecto_sp3_F_contig5839_13749_1) or (Ecto_sp3_F_contig4759_12088_1 and Ecto_sp3_F_contig4759_12087_1) or (Ecto_sp3_F_contig11732_1445_1 and Ecto_sp3_F_contig2033_6047_1) or (Ecto_sp3_F_contig20459_6095_1) or (Ecto_sp3_F_contig5784_13670_1) or (Ecto_sp3_F_contig8110_16302_1) or (Ecto_sp3_F_contig4724_12027_1) or (Ecto_sp3_F_contig20707_6183_1) or (Ecto_sp3_F_contig5275_12910_1) or (Ecto_sp3_F_contig27340_8165_1 and Ecto_sp3_F_contig2307_6990_1) or (Ecto_sp3_F_contig4526_11680_1) or (Ecto_sp3_F_contig11787_1476_1) or (Ecto_sp3_F_contig12951_2282_1) or (Ecto_sp3_F_contig9905_17941_1) or (Ecto_sp3_F_contig5099_12637_1) or (Ecto_sp3_F_contig3015_8890_1) or (Ecto_sp3_F_contig3742_10334_1) or (Ecto_sp3_F_contig5893_13822_1) or (Ecto_sp3_F_contig3409_9715_1) or (Ecto_sp3_F_contig14423_3204_1) or (Ecto_sp3_F_contig21611_6501_1) or (Ecto_sp3_F_contig24168_7292_1) or (Ecto_sp3_F_contig39841_10748_1) or (Ecto_sp3_F_contig7756_15901_1) or (Ecto_sp3_F_contig15049_3561_1) or (Ecto_sp3_F_contig1716_4692_1) or (Ecto_sp3_F_contig14642_3333_1) or (Ecto_sp3_F_contig1716_4691_1) or (Ecto_sp3_F_contig15044_3559_1) or (Ecto_sp3_F_contig2033_6047_1) or (Ecto_sp3_F_contig5132_12695_1) or (Ecto_sp3_F_contig8954_17117_1) or (Ecto_sp3_F_contig7241_15368_1) or (Ecto_sp3_F_contig10927_828_1 and Ecto_sp3_F_contig5556_13316_1) or (Ecto_sp3_F_contig584_13750_1) or (Ecto_sp3_F_contig27090_8105_1) or (Ecto_sp3_F_contig15044_3559_1 and Ecto_sp3_F_contig24168_7292_1) or (Ecto_sp3_F_contig6402_14458_1) or (Ecto_sp3_F_contig8283_16484_1) or (Ecto_sp3_F_contig503_12546_1) or (Ecto_sp3_F_contig957_17668_1 and Ecto_sp3_F_contig315_9171_1 and Ecto_sp3_F_contig957_17669_1) or (Ecto_sp3_F_contig684_14922_1) or (Ecto_sp3_F_contig1197_1604_1) or (Ecto_sp3_F_contig45441_11708_1) or (Ecto_sp3_F_contig3886_10584_1) or (Ecto_sp3_F_contig7186_15293_1) or (Ecto_sp3_F_contig7186_15293_1 and Ecto_sp3_F_contig1716_4692_1) or (Ecto_sp3_F_contig53_12943_1) or (Ecto_sp3_F_contig11019_907_1) or (Ecto_sp3_F_contig3973_10726_1) or (Ecto_sp3_F_contig790_16059_1)

887. RXN-20620
   3 S-adenosyl-L-methionine + a [histone H3]-L-lysine-79 => 3 S-adenosyl-L-homocysteine + a [histone H3] N6,N6,N6-trimethyl-L-lysine-79 + 3 H+  (cytosol)
   Genes: (Ecto_sp3_F_contig1468_3347_1) or (Ecto_sp3_F_contig12652_2097_1) or (Ecto_sp3_F_contig7045_15138_1) or (Ecto_sp3_F_contig8627_16809_1) or (Ecto_sp3_F_contig805_16226_1) or (Ecto_sp3_F_contig6099_14090_1) or (Ecto_sp3_F_contig760_15760_1) or (Ecto_sp3_F_contig2307_6990_1) or (Ecto_sp3_F_contig6872_14957_1) or (Ecto_sp3_F_contig684_14922_1 and Ecto_sp3_F_contig14642_3333_1) or (Ecto_sp3_F_contig20369_6058_1) or (Ecto_sp3_F_contig15049_3561_1 and Ecto_sp3_F_contig39841_10748_1) or (Ecto_sp3_F_contig2563_7718_1 and Ecto_sp3_F_contig14423_3204_1) or (Ecto_sp3_F_contig4759_12087_1) or (Ecto_sp3_F_contig8553_16745_1) or (Ecto_sp3_F_contig10927_828_1) or (Ecto_sp3_F_contig13253_2483_1) or (Ecto_sp3_F_contig16_4097_1) or (Ecto_sp3_F_contig5556_13316_1) or (Ecto_sp3_F_contig530_12947_1) or (Ecto_sp3_F_contig7186_15293_1 and Ecto_sp3_F_contig1716_4692_1 and Ecto_sp3_F_contig5132_12695_1) or (Ecto_sp3_F_contig24232_7311_1) or (Ecto_sp3_F_contig7053_15149_1) or (Ecto_sp3_F_contig1311_2380_1) or (Ecto_sp3_F_contig6230_14261_1) or (Ecto_sp3_F_contig4724_12027_1 and Ecto_sp3_F_contig12951_2282_1) or (Ecto_sp3_F_contig6475_14537_1) or (Ecto_sp3_F_contig5111_12659_1) or (Ecto_sp3_F_contig4155_11058_1) or (Ecto_sp3_F_contig16_4098_1) or (Ecto_sp3_F_contig5839_13749_1 and Ecto_sp3_F_contig11732_1445_1 and Ecto_sp3_F_contig2033_6047_1) or (Ecto_sp3_F_contig12652_2097_1 and Ecto_sp3_F_contig45441_11708_1) or (Ecto_sp3_F_contig4444_11532_1) or (Ecto_sp3_F_contig5839_13749_1) or (Ecto_sp3_F_contig4759_12088_1 and Ecto_sp3_F_contig4759_12087_1) or (Ecto_sp3_F_contig11732_1445_1 and Ecto_sp3_F_contig2033_6047_1) or (Ecto_sp3_F_contig20459_6095_1) or (Ecto_sp3_F_contig5784_13670_1) or (Ecto_sp3_F_contig8110_16302_1) or (Ecto_sp3_F_contig4724_12027_1) or (Ecto_sp3_F_contig20707_6183_1) or (Ecto_sp3_F_contig5275_12910_1) or (Ecto_sp3_F_contig27340_8165_1 and Ecto_sp3_F_contig2307_6990_1) or (Ecto_sp3_F_contig4526_11680_1) or (Ecto_sp3_F_contig11787_1476_1) or (Ecto_sp3_F_contig12951_2282_1) or (Ecto_sp3_F_contig9905_17941_1) or (Ecto_sp3_F_contig14423_3204_1) or (Ecto_sp3_F_contig39841_10748_1) or (Ecto_sp3_F_contig7186_15293_1) or (Ecto_sp3_F_contig1716_4691_1) or (Ecto_sp3_F_contig684_14922_1) or (Ecto_sp3_F_contig45441_11708_1) or (Ecto_sp3_F_contig5099_12637_1) or (Ecto_sp3_F_contig3015_8890_1) or (Ecto_sp3_F_contig3742_10334_1) or (Ecto_sp3_F_contig5893_13822_1) or (Ecto_sp3_F_contig3409_9715_1) or (Ecto_sp3_F_contig21611_6501_1) or (Ecto_sp3_F_contig24168_7292_1) or (Ecto_sp3_F_contig7756_15901_1) or (Ecto_sp3_F_contig15049_3561_1) or (Ecto_sp3_F_contig7241_15368_1) or (Ecto_sp3_F_contig10927_828_1 and Ecto_sp3_F_contig5556_13316_1) or (Ecto_sp3_F_contig1716_4692_1) or (Ecto_sp3_F_contig14642_3333_1) or (Ecto_sp3_F_contig15044_3559_1) or (Ecto_sp3_F_contig2033_6047_1) or (Ecto_sp3_F_contig5132_12695_1) or (Ecto_sp3_F_contig8954_17117_1) or (Ecto_sp3_F_contig584_13750_1) or (Ecto_sp3_F_contig27090_8105_1) or (Ecto_sp3_F_contig15044_3559_1 and Ecto_sp3_F_contig24168_7292_1) or (Ecto_sp3_F_contig6402_14458_1) or (Ecto_sp3_F_contig8283_16484_1) or (Ecto_sp3_F_contig503_12546_1) or (Ecto_sp3_F_contig957_17668_1 and Ecto_sp3_F_contig315_9171_1 and Ecto_sp3_F_contig957_17669_1) or (Ecto_sp3_F_contig1197_1604_1) or (Ecto_sp3_F_contig3886_10584_1) or (Ecto_sp3_F_contig7186_15293_1 and Ecto_sp3_F_contig1716_4692_1) or (Ecto_sp3_F_contig53_12943_1) or (Ecto_sp3_F_contig11019_907_1) or (Ecto_sp3_F_contig3973_10726_1) or (Ecto_sp3_F_contig790_16059_1)

888. RXN-20645
   protoheme + geranylgeranyl diphosphate + H2O => ferroheme oP2 + diphosphate  (cytosol)
   Genes: Ecto_sp3_F_contig8975_17139_1

889. RXN-20648
   a phytosphingosine + ATP => a phytosphingosine 1-phosphate + ADP + H+  (cytosol)
   Genes: (Ecto_sp3_F_contig5233_12842_1) or (Ecto_sp3_F_contig2669_7999_1)

890. RXN-20669
   2-hydroxy-dADP + H2O => 2-hydroxy-dAMP + H+ + phosphate  (cytosol)
   Genes: (Ecto_sp3_F_contig4258_11220_1) or (Ecto_sp3_F_contig5816_13724_1)

891. RXN-20687
   a reduced glutaredoxin + an organic hydroperoxide => an oxidized glutaredoxin + H2O + an alcohol  (cytosol)
   Genes: (Ecto_sp3_F_contig4175_11094_1) or (Ecto_sp3_F_contig5954_13895_1) or (Ecto_sp3_F_contig5331_12990_1) or (Ecto_sp3_F_contig1383_2828_1) or (Ecto_sp3_F_contig3_8830_1) or (Ecto_sp3_F_contig5554_13314_1) or (Ecto_sp3_F_contig1600_4110_1) or (Ecto_sp3_F_contig14170_3067_1) or (Ecto_sp3_F_contig9303_17433_1) or (Ecto_sp3_F_contig9169_17327_1)

892. RXN-20690
   a [lipoyl-carrier protein]-N6-[(R)-dihydrolipoyl]-L-lysine + an organic hydroperoxide => a [lipoyl-carrier protein]-N6-[(R)-lipoyl]-L-lysine + H2O + an alcohol  (cytosol)
   Genes: (Ecto_sp3_F_contig5331_12990_1) or (Ecto_sp3_F_contig1600_4110_1) or (Ecto_sp3_F_contig1383_2828_1) or (Ecto_sp3_F_contig5554_13314_1) or (Ecto_sp3_F_contig3_8830_1) or (Ecto_sp3_F_contig4175_11094_1) or (Ecto_sp3_F_contig5954_13895_1) or (Ecto_sp3_F_contig14170_3067_1) or (Ecto_sp3_F_contig9303_17433_1) or (Ecto_sp3_F_contig9169_17327_1)

893. RXN-20768
   2 a siderophore-bound Fe(III) + NADH + H+ => 2 a siderophore + NAD+ + 2 Fe2+  (cytosol)
   Genes: (Ecto_sp3_F_contig17562_4872_1) or (Ecto_sp3_F_contig10610_598_1) or (Ecto_sp3_F_contig17562_4871_1) or (Ecto_sp3_F_contig519_12785_1) or (Ecto_sp3_F_contig13010_2326_1) or (Ecto_sp3_F_contig10225_294_1) or (Ecto_sp3_F_contig11589_1336_1) or (Ecto_sp3_F_contig3467_9822_1)

894. RXN-20868
   ATP [cytosol] + an oligomycin [cytosol] + H2O [cytosol] => ADP [cytosol] + phosphate [cytosol] + an oligomycin [extracellular]
   Genes: (Ecto_sp3_F_contig944_17555_1) or (Ecto_sp3_F_contig478_12130_1) or (Ecto_sp3_F_contig10129_215_1) or (Ecto_sp3_F_contig10848_766_1)

895. 2,4-dienoyl-CoA reductase (NADPH)
   a (2E,4E)-2,4-dienoyl-CoA + NADPH + H+ => a (2E)-2-enoyl-CoA + NADP+  (cytosol)
   Genes: (Ecto_sp3_F_contig558_13356_1) or (Ecto_sp3_F_contig2861_8501_1) or (Ecto_sp3_F_contig20608_6147_1)

896. RXN-20995
   a (2E,4Z)-2,4-dienoyl-CoA + NADPH + H+ => a (2E)-2-enoyl-CoA + NADP+  (cytosol)
   Genes: (Ecto_sp3_F_contig558_13356_1) or (Ecto_sp3_F_contig2861_8501_1) or (Ecto_sp3_F_contig20608_6147_1)

897. RXN-21136
   prostaglandin H2 + NADPH + H+ => prostaglandin F2α + NADP+  (cytosol)
   Genes: Ecto_sp3_F_contig243_7326_1

898. RXN-21219
   bleomycin B2 + H2O => deamido-bleomycin B2 + ammonium  (cytosol)
   Genes: Ecto_sp3_F_contig2619_7878_1

899. RXN-21220
   bleomycin A2 + H2O => deamido-bleomycin A2 + ammonium  (cytosol)
   Genes: Ecto_sp3_F_contig2619_7878_1

900. RXN-21229
   hydroxypyruvate + CoA + NAD+ => glycolyl-CoA + CO2 + NADH  (cytosol)
   Genes: (Ecto_sp3_F_contig45441_11708_1) or (Ecto_sp3_F_contig101_185_1)

901. RXN-21226
   glycolyl-CoA + L-carnitine <=> O-glycolyl-L-carnitine + CoA  (cytosol)
   Genes: (Ecto_sp3_F_contig4570_11738_1) or (Ecto_sp3_F_contig4892_12316_1) or (Ecto_sp3_F_contig5387_13075_1)

902. RXN-21230
   a 6,7-dihydropteridine => a 7,8-dihydropteridine  (cytosol)

903. oxidized purine nucleobase lesion DNA N-glycosylase
   a purine base lesion in DNA + H2O => a [DNA]-nucleotide-3'-phosphate + a 5'-phospho-[DNA] + 4-oxo-2-pentenal + a modified nucleobase  (cytosol)
   Genes: (Ecto_sp3_F_contig8846_17014_1) or (Ecto_sp3_F_contig458_11754_1) or (Ecto_sp3_F_contig1537_3743_1) or (Ecto_sp3_F_contig3053_8962_1) or (Ecto_sp3_F_contig458_11754_1 and Ecto_sp3_F_contig52476_12861_1) or (Ecto_sp3_F_contig52476_12861_1)